filtered-Reactions.tbl (DriesClose/Validation-PaRMMoSaHN): stellatic acid biosynthesis
Organism: an organism or community that the file does not name
3 reactions and 1 gene.

1. Dimethylallyl-diphosphate:isopentenyl-diphosphate (rxn01213_c0), EC 2.5.1.1
   Isopentenyldiphosphate + DMAPP <=> PPi + H+ + Geranyldiphosphate  (cytosol)
   Genes: MAHDIM_05035

2. Geranyl-diphosphate:isopentenyl-diphosphate geranyltrans-transferase (rxn01466_c0), EC 2.5.1.10
   Isopentenyldiphosphate + Geranyldiphosphate => PPi + H+ + Farnesyldiphosphate  (cytosol)
   Genes: MAHDIM_05035

3. trans,trans-Farnesyl-diphosphate:isopentenyl-diphosphate farnesyltranstransferase (rxn01486_c0), EC 2.5.1.29
   Isopentenyldiphosphate + Farnesyldiphosphate => PPi + H+ + Geranylgeranyl diphosphate  (cytosol)
   Genes: MAHDIM_05035